Cardiolipin Biosynthesis CL(a-13:0/i-20:0/i-13:0/i-20:0) (SMP0047974, PW048880)

Organism: Homo sapiens
Category: Disease

Summary
Cardiolipin (CL) is an important component of the inner mitochondrial membrane where it constitutes about 20% of the total lipid composition. It is essential for the optimal function of numerous enzymes that are involved in mitochondrial energy metabolism. (Wikipedia) Cardiolipin biosynthesis occurs mainly in the mitochondria, but there also exists an alternative synthesis route for CDP-diacylglycerol that takes place in the endoplasmic reticulum. This second route may supplement this pathway. All membrane-localized enzymes are coloured dark green in the image. First, dihydroxyacetone phosphate (or glycerone phosphate) from glycolysis is used by the cytosolic enzyme glycerol-3-phosphate dehydrogenase [NAD(+)] to synthesize sn-glycerol 3-phosphate. Second, the mitochondrial outer membrane enzyme glycerol-3-phosphate acyltransferase esterifies an acyl-group to the sn-1 position of sn-glycerol 3-phosphate to form 1-acyl-sn-glycerol 3-phosphate (lysophosphatidic acid or LPA). Third, the enzyme 1-acyl-sn-glycerol-3-phosphate acyltransferase converts LPA into phosphatidic acid (PA or 1,2-diacyl-sn-glycerol 3-phosphate) by esterifying an acyl-group to the sn-2 position of the glycerol backbone. PA is then transferred to the inner mitochondrial membrane to continue cardiolipin synthesis. Fourth, magnesium-dependent phosphatidate cytidylyltransferase catalyzes the conversion of PA into CDP-diacylglycerol. Fifth, CDP-diacylglycerol--glycerol-3-phosphate 3-phosphatidyltransferase synthesizes phosphatidylglycerophosphate (PGP). Sixth, phosphatidylglycerophosphatase and protein-tyrosine phosphatase dephosphorylates PGP to form phosphatidylglycerol (PG). Last, cardiolipin synthase catalyzes the synthesis of cardiolipin by transferring a phosphatidyl group from a second CDP-diacylglycerol to PG. It requires a divalent metal cation cofactor. Newly synthesized cardiolipins undergo remodeling, a process carried out by the enzyme tafazzin. A mutated tafazzin gene disrupts this post-synthetic remodeling and causes Barth syndrome (BTHS), an X-linked human disease (PMID: 16973164). BTHS patients seem to lack acyl specificity and consequently, many potential cardiolipin species can exist (PMID: 16226238).

Reactions and transport
1. NADH + Dihydroxyacetone phosphate + Hydrogen Ion => NAD + Glycerol 3-phosphate; catalysed by Glycerol-3-phosphate dehydrogenase [NAD(+)], cytoplasmic (GPD1)
2. Anteisotridecanoyl-CoA + Glycerol 3-phosphate => Coenzyme A + LPA(a-13:0/0:0); catalysed by Glycerol-3-phosphate acyltransferase 1, mitochondrial (GPAM)
3. LPA(a-13:0/0:0) + Isoeicosanoyl-CoA => Coenzyme A + PA(a-13:0/i-20:0); catalysed by 1-acyl-sn-glycerol-3-phosphate acyltransferase epsilon (AGPAT5)
4. Cytidine triphosphate + PA(a-13:0/i-20:0) => CDP-DG(a-13:0/i-20:0) + Pyrophosphate; catalysed by Phosphatidate cytidylyltransferase 2 (CDS2); EC 2.7.7.41
5. CDP-DG(a-13:0/i-20:0) + Glycerol 3-phosphate => Cytidine monophosphate + PGP(a-13:0/i-20:0); catalysed by CDP-diacylglycerol--glycerol-3-phosphate 3-phosphatidyltransferase, mitochondrial (PGS1); EC 2.7.8.5
6. Water + PGP(a-13:0/i-20:0) => PG(a-13:0/i-20:0) + Phosphate; catalysed by Phosphatidylglycerophosphatase and protein-tyrosine phosphatase 1 (PTPMT1)
7. PG(a-13:0/i-20:0) + CDP-DG(i-13:0/i-20:0) => Cytidine monophosphate + CL(a-13:0/i-20:0/i-13:0/i-20:0); catalysed by Cardiolipin synthase (CRLS1)

Linked pathways
Glycolysis via Dihydroxyacetone phosphate

Proteins
Phosphatidate cytidylyltransferase 2 (CDS2, O95674); Cardiolipin synthase (CRLS1, Q9UJA2); CDP-diacylglycerol--glycerol-3-phosphate 3-phosphatidyltransferase, mitochondrial (PGS1, Q32NB8); Glycerol-3-phosphate acyltransferase 1, mitochondrial (GPAM, Q9HCL2); Glycerol-3-phosphate dehydrogenase [NAD(+)], cytoplasmic (GPD1, P21695); Phosphatidylglycerophosphatase and protein-tyrosine phosphatase 1 (PTPMT1, Q8WUK0); 1-acyl-sn-glycerol-3-phosphate acyltransferase epsilon (AGPAT5, Q9NUQ2)

Metabolites
Anteisotridecanoyl-CoA; CDP-DG(a-13:0/i-20:0); CDP-DG(i-13:0/i-20:0); CL(a-13:0/i-20:0/i-13:0/i-20:0); Coenzyme A; Cytidine monophosphate; Cytidine triphosphate; Dihydroxyacetone phosphate; Glycerol 3-phosphate; Hydrogen Ion; Isoeicosanoyl-CoA; LPA(a-13:0/0:0); NAD; NADH; PA(a-13:0/i-20:0); PG(a-13:0/i-20:0); PGP(a-13:0/i-20:0); Phosphate; Pyrophosphate; Water

References
PMID 16678169, PMID 21173190, PMID 22409430, PMID 18238778, PMID 16460752, PMID 24549054, PMID 7772607, PMID 14702039, PMID 17974005